One subsystem of SRR9206195.asm1 (Gibbons-Lab/2021_microbiome_course_data), a genome-scale metabolic model of an organism or community that the file does not name: 30 reactions and 20 genes.
The model file names no subsystems; reactions are grouped by the subsystem or pathway that their identifiers have in BiGG, VMH, KEGG or MetaCyc, so a group may be only a fragment of its pathway.

- (S)-2-Acetolactate -> 2-Oxo-3-hydroxyisovalerate in the cytosol. 2-Acetolactate methylmutase, encoded by k141_39_34.
- (R)-2,3-Dihydroxy-3-methylbutanoate + NADP+ <-> 2-Oxo-3-hydroxyisovalerate + H+ + NADPH in the cytosol. (R)-2,3-Dihydroxy-3-methylbutanoate:NADP+ oxidoreductase, encoded by k141_39_34.
- 2 methylbutyraldehyde + H2O + NAD+ <-> 2 methyl butanoic acid + 2 H+ + NADH in the cytosol. 2 methylbutanal dehydrogenase acid forming, no gene assigned.
- (S)-2-Acetolactate + Thiamine diphosphate <-> Hydroxy ethyl Thiamin diphosphate + Pyruvate in the cytosol. Acetolactate synthase (EC 2.2.1.6), encoded by k141_39_32.
- O-Acetyl-L-serine + Reduced thioredoxin + Thiosulfate -> Acetate + L-Cysteine + Sulfite + Oxidized thioredoxin + H+ in the cytosol. O3-Acetyl-L-serine acetate-lyase (adding hydrogen sulfide), encoded by k141_0_111.
- L-Alanine + H2O + NAD+ -> H+ + NADH + Ammonium + Pyruvate in the cytosol. L-alanine dehydrogenase (EC 1.4.1.1), encoded by k141_70_14.
- 4-Phospho-L-aspartate + NADPH + H+ <-> L-Aspartate 4-semialdehyde + NADP+ + Phosphate in the cytosol. Aspartate-semialdehyde dehydrogenase, encoded by k141_66_404.
- L-Aspartate 4-semialdehyde + H+ + NADPH + Putrescine -> Carboxyspermidine + H2O + NADP+ in the cytosol. Carboxyspermidine dehydrogenase (EC 1.5.1.43), encoded by k141_53_8.
- Carboxyspermidine + H+ -> CO2 + Spermidine in the cytosol. Carboxynorspermidine decarboxylase (EC 4.1.1.96), encoded by k141_53_10.
- 2 ATP + L-Glutamine + H2O + Bicarbonate -> 2 ADP + Carbamoyl phosphate + L-Glutamate + 2 H+ + Phosphate in the cytosol. Carbamoyl-phosphate synthase (glutamine-hydrolysing), encoded by k141_7_10 and k141_7_11.
- 5-O-(1-Carboxyvinyl)-3-phosphoshikimate -> Chorismate + Phosphate in the cytosol. Chorismate synthase, encoded by k141_16_17.
- Acetyl-CoA + 2-Oxoglutarate + H2O + 2 H+ -> CoA + 2 Hydroxybutane 1 2 4 tricarboxylate C7H7O7 in the cytosol. Homocitrate synthase, encoded by k141_39_24.
- ATP + L-Homoserine -> ADP + O-Phospho-L-homoserine + H+ in the cytosol. Homoserine kinase, encoded by k141_39_30.
- 3-Carboxy-2-hydroxy-4-methylpentanoate + NAD+ -> (2S)-2-isopropyl-3-oxosuccinate + H+ + NADH in the cytosol. 3-isopropylmalate dehydrogenase, encoded by k141_39_28.
- (2S)-2-isopropyl-3-oxosuccinate + H+ -> 4-Methyl-2-oxopentanoate + CO2 in the cytosol. (2S)-2-isopropyl-3-oxosuccinate decarboxylation (spontaneous), no gene assigned.
- L-Arogenate + Oxaloacetate <-> L-Aspartate + Prephenate + H+ in the cytosol. L-Aspartate 2-oxoglutarate aminotransferase, encoded by k141_44_30.
- L-Aspartate + ATP + L-Citrulline -> AMP + N(omega)-(L-Arginino)succinate + Diphosphate + H+ in the cytosol. Argininosuccinate synthase, reversible, encoded by k141_50_118.
- L-Histidinol + NAD+ -> H+ + L-Histidinal + NADH in the cytosol. L-Histidinol NAD oxidoreductase, encoded by k141_44_29.
- H2O + L-Histidinal + NAD+ -> 2 H+ + L-Histidine + NADH in the cytosol. L-Histidinal NAD oxidoreductase, encoded by k141_44_29.
- Ornithine -> Ammonium + L-Proline in the cytosol. Ornithine cyclodeaminase, encoded by k141_50_127.
- H2O + 1-(5-Phosphoribosyl)-ATP -> Diphosphate + 1-(5-Phosphoribosyl)-AMP + H+ in the cytosol. Phosphoribosyl-ATP pyrophosphatase, encoded by k141_44_35.
- 2-Methylbutanoyl-CoA + Phosphate -> 2 methylbutanoyl p + CoA in the cytosol. 2 oxobutanoyl coa phosphotransacetylation, no gene assigned.
- 2 methylbutanoyl p + ADP -> 2 methyl butanoic acid + ATP in the cytosol. 2 methylbutanoyl p acyl kinase, encoded by k141_16_61.
- Isovaleryl-CoA + Phosphate -> CoA + Isovaleryl phosphate in the cytosol. Isovaleryl coa phosphotransacetylation, no gene assigned.
- ADP + Isovaleryl phosphate -> 3 methylbutanoic acid + ATP in the cytosol. Isovaleryl p acyl kinase, encoded by k141_16_61.
- Isobutyryl-CoA + Phosphate -> CoA + Isobutyryl phosphate in the cytosol. Isobutyryl phosphotransacetylase, no gene assigned.
- ADP + Isobutyryl phosphate -> 2 methylpropanoic acid + ATP in the cytosol. Isobutyryl p acyl kinase, encoded by k141_16_61.
- 2 methylpropanoic acid [cytosol] + H+ [cytosol] <-> 2 methylpropanoic acid [extracellular space] + H+ [extracellular space]. 2 methylpropanoic acid transport H symport, no gene assigned.
- H2O + L-Threonine O-3-phosphate <-> Phosphate + L-Threonine in the cytosol. Phospho-threonine phosphatase, no gene assigned.
- ATP + Shikimate -> ADP + Shikimate 5-phosphate + H+ in the cytosol. Shikimate kinase, encoded by k141_44_174.

Genes: k141_39_34, k141_16_61, k141_39_32, k141_0_111, k141_70_14, k141_50_118, k141_66_404, k141_7_10, k141_7_11, k141_16_17, k141_53_10, k141_53_8, k141_39_24, k141_39_30, k141_39_28, k141_44_30, k141_44_29, k141_50_127, k141_44_35, k141_44_174

Subsystem: Amino Acid Metabolism